KBase model GCF_000023925.1: Reactions with no subsystem (part 2 of 2)
Organism: Kytococcus sedentarius DSM 20547
195 reactions and 166 genes.

reaction | equation | compartment | EC | gene rule | PMID
rxn05377_c0: 12-methyl-3-hydroxy-tetra-decanoyl-ACP hydro-lyase | 12-methyl-3-hydroxy-tetra-decanoyl-ACP => H2O + 12-methyl-trans-tetra-dec-2-enoyl-ACP | cytosol | 4.2.1.0 | - | -
rxn05437_c0: 12-methyl-trans-tetra-dec-2-enoyl-ACP:NAD+ oxidoreductase (A-specific) | NADH + H+ + 12-methyl-trans-tetra-dec-2-enoyl-ACP => NAD + 12-methyl-tetra-decanoyl-ACP | cytosol | 1.3.1.0 | KSED_RS06595 | -
rxn05379_c0: 12-methyl-tetra-decanoyl-ACP:malonyl-[acyl-carrier-protein] C-acyltransferase (decarboxylating) | Malonyl-acyl-carrierprotein- + 12-methyl-tetra-decanoyl-ACP => CO2 + ACP + 14-methyl-3-oxo-hexa-decanoyl-ACP | cytosol | 2.3.1.0 | KSED_RS05855 and KSED_RS05865 | -
rxn05380_c0: 14-methyl-3-oxo-hexa-decanoyl-ACP:NADP+ oxidoreductase | NADPH + H+ + 14-methyl-3-oxo-hexa-decanoyl-ACP <=> NADP + 14-methyl-3-hydroxy-hexa-decanoyl-ACP | cytosol | 1.1.1.0 | KSED_RS06000 and KSED_RS06590 and KSED_RS02530 and KSED_RS10410 | -
rxn05381_c0: 14-methyl-3-hydroxy-hexa-decanoyl-ACP hydro-lyase | 14-methyl-3-hydroxy-hexa-decanoyl-ACP => H2O + 14-methyl-trans-hexa-dec-2-enoyl-ACP | cytosol | 4.2.1.0 | - | -
rxn05438_c0: 14-methyl-trans-hexa-dec-2-enoyl-ACP:NAD+ oxidoreductase (A-specific) | NADH + H+ + 14-methyl-trans-hexa-dec-2-enoyl-ACP => NAD + 14-methyl-hexa-decanoyl-ACP | cytosol | 1.3.1.0 | KSED_RS06595 | -
rxn10311_c0: anteisoheptadecanoyl-lipoteichoic acid synthesis (n=24), linked, N-acetylglucosamine substituted | 24 UDP-N-acetylglucosamine + Anteisoheptadecanoyllipoteichoic acid (n=24), linked, unsubstituted <=> 24 UDP + Anteisoheptadecanoyllipoteichoic acid (n=24), linked, N-acetyl-D-glucosamine | cytosol | 2.7.8.- | KSED_RS09115 and KSED_RS08965 | -
rxn00973_c0: citrate hydroxymutase | Citrate <=> Isocitrate | cytosol | 4.2.1.3 | KSED_RS07700 | -
rxn13783_c0: DNA replication | => DNA replication | cytosol | - | KSED_RS08515 and KSED_RS12160 and KSED_RS00030 and KSED_RS00005 and KSED_RS05345 and KSED_RS07825 and KSED_RS07775 and KSED_RS06225 and KSED_RS04775 and KSED_RS12975 and KSED_RS03730 and KSED_RS07425 and KSED_RS07630 and KSED_RS12675 and KSED_RS07850 and KSED_RS05825 and KSED_RS00010 and KSED_RS00035 and KSED_RS07420 and KSED_RS12250 and KSED_RS08055 | -
rxn12008_c0: rxn12008 | Isopentenyldiphosphate + all-trans-Heptaprenyl diphosphate => PPi + H+ + Farnesylfarnesylgeraniol | cytosol | 2.5.1.- | KSED_RS10495 | -
rxn05028_c0: (E)-octaprenyl-diphosphate:isopentenyl-diphosphate octaprenyltranstransferase | Isopentenyldiphosphate + Farnesylfarnesylgeraniol => PPi + H+ + Solanesyl diphosphate | cytosol | 2.5.1.-, 2.5.1.84, 2.5.1.85 | KSED_RS10495 | -
rxn12637_c0: aminopeptidase | H2O + gly-asp-L <=> Glycine + L-Aspartate | cytosol | 3.4.13.18 | (KSED_RS05930 and KSED_RS10115) or KSED_RS07990 or (KSED_RS10470 and KSED_RS11770 and KSED_RS04390) or KSED_RS00710 or KSED_RS00710 | -
rxn12846_c0: Gly-Phe aminopeptidase | H2O + Gly-Phe <=> Glycine + L-Phenylalanine | cytosol | 3.4.11.2 | (KSED_RS05930 and KSED_RS10115) or KSED_RS07990 or (KSED_RS10470 and KSED_RS04390 and KSED_RS11770) or KSED_RS00710 or KSED_RS00710 | -
rxn12641_c0: aminopeptidase | H2O + L-alanylglycine <=> Glycine + L-Alanine | cytosol | 3.4.13.18 | (KSED_RS05930 and KSED_RS10115) or KSED_RS07990 or (KSED_RS10470 and KSED_RS11770 and KSED_RS04390) or KSED_RS00710 or KSED_RS00710 | -
rxn12847_c0: Gly-Try aminopeptidase | H2O + Gly-Tyr <=> Glycine + L-Tyrosine | cytosol | 3.4.11.2 | (KSED_RS05930 and KSED_RS10115) or KSED_RS07990 or (KSED_RS10470 and KSED_RS04390 and KSED_RS11770) or KSED_RS00710 or KSED_RS00710 | -
rxn12646_c0: aminopeptidase | H2O + Gly-Gln <=> Glycine + L-Glutamine | cytosol | 3.4.13.18 | (KSED_RS05930 and KSED_RS10115) or KSED_RS07990 or (KSED_RS10470 and KSED_RS04390 and KSED_RS11770) or KSED_RS00710 or KSED_RS00710 | -
rxn12844_c0: Gly-Cys aminopeptidase | H2O + Gly-Cys <=> Glycine + L-Cysteine | cytosol | 3.4.11.2 | (KSED_RS05930 and KSED_RS10115) or KSED_RS07990 or (KSED_RS10470 and KSED_RS04390 and KSED_RS11770) or KSED_RS00710 or KSED_RS00710 | -
rxn12634_c0: methionyl aminopeptidase | H2O + gly-glu-L <=> L-Glutamate + Glycine | cytosol | - | (KSED_RS05930 and KSED_RS10115) or KSED_RS07990 or (KSED_RS10470 and KSED_RS11770 and KSED_RS04390) or KSED_RS00710 or KSED_RS00710 | -
rxn01210_c0: 10-Formyltetrahydrofolate:L-glutamate ligase (ADP-forming) | ATP + L-Glutamate + 10-Formyltetrahydrofolate => ADP + Phosphate + H+ + 10-Formyl-THF-L-glutamate | cytosol | 6.3.2.12, 6.3.2.17 | KSED_RS04460 | -
rxn12640_c0: methionyl aminopeptidase | H2O + ala-L-glu-L <=> L-Glutamate + L-Alanine | cytosol | - | (KSED_RS05930 and KSED_RS10115) or KSED_RS07990 or (KSED_RS10470 and KSED_RS11770 and KSED_RS04390) or KSED_RS00710 or KSED_RS00710 | -
rxn02339_c0: 4-Hydroxy-L-glutamate:2-oxoglutarate aminotransferase | 2-Oxoglutarate + 4-Hydroxy-L-glutamate <=> L-Glutamate + 4-Hydroxy-2-oxoglutarate | cytosol | 2.6.1.23 | KSED_RS04870 and KSED_RS01125 and KSED_RS10320 | -
rxn12644_c0: methionyl aminopeptidase | H2O + ala-L-Thr-L <=> L-Alanine + L-Threonine | cytosol | - | (KSED_RS05930 and KSED_RS10115) or KSED_RS07990 or (KSED_RS10470 and KSED_RS11770 and KSED_RS04390) or KSED_RS00710 or KSED_RS00710 | -
rxn12639_c0: aminopeptidase | H2O + Ala-Gln <=> L-Alanine + L-Glutamine | cytosol | 3.4.13.18 | (KSED_RS05930 and KSED_RS10115) or KSED_RS07990 or (KSED_RS10470 and KSED_RS04390 and KSED_RS11770) or KSED_RS00710 or KSED_RS00710 | -
rxn12633_c0: aminopeptidase | H2O + ala-L-asp-L <=> L-Alanine + L-Aspartate | cytosol | 3.4.13.18 | (KSED_RS05930 and KSED_RS10115) or KSED_RS07990 or (KSED_RS10470 and KSED_RS04390 and KSED_RS11770) or KSED_RS00710 or KSED_RS00710 | -
rxn12642_c0: aminopeptidase | H2O + Ala-His <=> L-Alanine + L-Histidine | cytosol | 3.4.13.18 | (KSED_RS05930 and KSED_RS10115) or KSED_RS07990 or (KSED_RS10470 and KSED_RS04390 and KSED_RS11770) or KSED_RS00710 or KSED_RS00710 | -
rxn12636_c0: methionyl aminopeptidase | H2O + H+ + met-L-ala-L <=> L-Alanine + L-Methionine | cytosol | - | (KSED_RS05930 and KSED_RS10115) or KSED_RS07990 or (KSED_RS10470 and KSED_RS04390 and KSED_RS11770) or KSED_RS00710 or KSED_RS00710 | -
rxn12635_c0: aminopeptidase | H2O + Gly-Met <=> Glycine + L-Methionine | cytosol | 3.4.13.18 | (KSED_RS05930 and KSED_RS10115) or KSED_RS07990 or (KSED_RS10470 and KSED_RS11770 and KSED_RS04390) or KSED_RS00710 or KSED_RS00710 | -
rxn12845_c0: Gly-Leu aminopeptidase | H2O + Gly-Leu <=> Glycine + L-Leucine | cytosol | 3.4.11.2 | (KSED_RS05930 and KSED_RS10115) or KSED_RS07990 or (KSED_RS10470 and KSED_RS11770 and KSED_RS04390) or KSED_RS00710 or KSED_RS00710 | -
rxn12645_c0: methionyl aminopeptidase | H2O + gly-asn-L <=> Glycine + L-Asparagine | cytosol | - | (KSED_RS05930 and KSED_RS10115) or KSED_RS07990 or (KSED_RS10470 and KSED_RS11770 and KSED_RS04390) or KSED_RS00710 or KSED_RS00710 | -
rxn10060_c0: NAD kinase (dTTP) | NAD + TTP <=> NADP + H+ + dTDP | cytosol | 2.7.1.23 | KSED_RS06040 | -
rxn10307_c0: palmitoyl-lipoteichoic acid synthesis (n=24), linked, N-acetylglucosamine substituted | 24 UDP-N-acetylglucosamine + Palmitoyllipoteichoic acid (n=24), linked, unsubstituted <=> 24 UDP + Palmitoyllipoteichoic acid (n=24), linked, N-acetyl-D-glucosamine | cytosol | 2.7.8.- | KSED_RS09115 and KSED_RS08965 | -
rxn12638_c0: methionyl aminopeptidase | H2O + gly-pro-L => Glycine + L-Proline | cytosol | - | (KSED_RS05930 and KSED_RS10115) or KSED_RS07990 or (KSED_RS10470 and KSED_RS11770 and KSED_RS04390) or KSED_RS00710 or KSED_RS00710 | -
rxn02268_c0: (S)-2-methylbutanoyl-CoA:oxygen 2,3-oxidoreductase | O2 + 2 2-Methylbutyryl-CoA => 2 H2O + 2 Tiglyl-CoA | cytosol | 1.3.99.2 | (KSED_RS10725 and KSED_RS04095) or KSED_RS03975 | -
rxn05248_c0: FACOAL150(anteiso) | ATP + CoA + fa4 => PPi + AMP + fa4coa | cytosol | 6.2.1.3 | KSED_RS00540 and KSED_RS00515 and KSED_RS08240 | -
rxn10314_c0: anteisopentadecanoyl-lipoteichoic acid synthesis (n=24), linked, N-acetylglucosamine substituted | 24 UDP-N-acetylglucosamine + Anteisopentadecanoyllipoteichoic acid (n=24), linked, unsubstituted <=> 24 UDP + Anteisopentadecanoyllipoteichoic acid (n=24), linked, N-acetyl-D-glucosamine | cytosol | 2.7.8.- | KSED_RS09115 and KSED_RS08965 | -
rxn05229_c0: NCAIR synthetase and NCAIR mutase | ATP + H2CO3 + AIR => ADP + Phosphate + H+ + 5'-Phosphoribosyl-4-carboxy-5-aminoimidazole | cytosol | - | KSED_RS04085 and KSED_RS04080 | -
rxn05450_c0: 14-methyl-trans-pentadec-2-enoyl-ACP:NAD+ oxidoreductase (A-specific) | NADH + H+ + 14-methyl-trans-pentadec-2-enoyl-ACP => NAD + 14-methyl-pentadecanoyl-ACP | cytosol | 1.3.1.0 | KSED_RS06595 | -
rxn09997_c0: 4-amino-5-hydroxymethyl-2-methylpyrimidine synthetase | H2O + AIR <=> 0.5 O2 + Phosphate + H+ + Glycolaldehyde + Toxopyrimidine | cytosol | - | KSED_RS09655 | -
rxn06673_c0: Acetyl-CoA:carbon-dioxide ligase (ADP-forming) | Acetyl-CoA + Carboxybiotin-carboxyl-carrier protein => Malonyl-CoA + Holo-[carboxylase] | cytosol | 6.4.1.2 | KSED_RS02735 and KSED_RS04040 | -
rxn05448_c0: 10-methyl-trans-undec-2-enoyl-ACP:NAD+ oxidoreductase (A-specific) | NADH + H+ + 10-methyl-trans-undec-2-enoyl-ACP => NAD + 10-methyl-undecanoyl-ACP | cytosol | 1.3.1.0 | KSED_RS06595 | -
rxn05425_c0: 10-methyl-undecanoyl-ACP:malonyl-[acyl-carrier-protein] C-acyltransferase (decarboxylating) | Malonyl-acyl-carrierprotein- + 10-methyl-undecanoyl-ACP => CO2 + ACP + 12-methyl-3-oxo-tridecanoyl-ACP | cytosol | 2.3.1.0 | KSED_RS05855 and KSED_RS05865 | -
rxn05426_c0: 12-methyl-3-oxo-tridecanoyl-ACP:NADP+ oxidoreductase | NADPH + H+ + 12-methyl-3-oxo-tridecanoyl-ACP <=> NADP + 12-methyl-3-hydroxy-tridecanoyl-ACP | cytosol | 1.1.1.0 | KSED_RS06590 and KSED_RS10410 and KSED_RS02530 and KSED_RS06000 | -
rxn05446_c0: 6-methyl-trans-hept-2-enoyl-ACP:NAD+ oxidoreductase (A-specific) | NADH + H+ + 6-methyl-trans-hept-2-enoyl-ACP => NAD + 6-methyl-heptanoyl-ACP | cytosol | 1.3.1.0 | KSED_RS06595 | -
rxn05417_c0: 6-methyl-heptanoyl-ACP:malonyl-[acyl-carrier-protein] C-acyltransferase (decarboxylating) | Malonyl-acyl-carrierprotein- + 6-methyl-heptanoyl-ACP => CO2 + ACP + 8-methyl-3-oxo-nonanoyl-ACP | cytosol | 2.3.1.0 | KSED_RS05855 and KSED_RS05865 | -
rxn05418_c0: 8-methyl-3-oxo-nonanoyl-ACP:NADP+ oxidoreductase | NADPH + H+ + 8-methyl-3-oxo-nonanoyl-ACP <=> NADP + 8-methyl-3-hydroxy-nonanoyl-ACP | cytosol | 1.1.1.0 | KSED_RS06590 and KSED_RS10410 and KSED_RS02530 and KSED_RS06000 | -
rxn09562_c0: guanylate kinase (GMP:dATP) | H+ + dATP + GMP <=> GDP + dADP | cytosol | - | KSED_RS06205 | -
rxn13784_c0: RNA transcription | => RNA transcription | cytosol | - | KSED_RS10260 and KSED_RS05300 and KSED_RS10085 and KSED_RS13200 and KSED_RS13135 and KSED_RS05595 and KSED_RS08175 and KSED_RS10265 and KSED_RS05405 | -
rxn00058_c0: Ferrocytochrome-c:oxygen oxidoreductase | O2 + 4 H+ + 4 Cytochrome c2+ <=> 2 H2O + 4 Cytochrome c3+ | cytosol | 1.7.2.1, 1.9.3.1 | KSED_RS07955 or KSED_RS07920 | -
rxn05735_c0: aldehyde dehydrogenase (aminoacetaldehyde, NAD) | H2O + NAD + Aminoacetaldehyde => NADH + Glycine + 2 H+ | cytosol | - | KSED_RS07255 and KSED_RS12190 and KSED_RS04980 | -
rxn12643_c0: aminopeptidase | H2O + Ala-Leu => L-Alanine + L-Leucine | cytosol | 3.4.13.18 | (KSED_RS05930 and KSED_RS10115) or KSED_RS07990 or (KSED_RS10470 and KSED_RS11770 and KSED_RS04390) or KSED_RS00710 or KSED_RS00710 | -
rxn05251_c0: FACOAL170(anteiso) | ATP + CoA + fa12 => PPi + AMP + fa12coa | cytosol | 6.2.1.3 | KSED_RS00540 and KSED_RS00515 and KSED_RS08240 | -
rxn13782_c0: Protein biosynthesis | => Protein biosynthesis | cytosol | - | KSED_RS05465 and KSED_RS07540 and KSED_RS10050 and KSED_RS10180 and KSED_RS10185 and KSED_RS05635 and KSED_RS10100 and KSED_RS06010 and KSED_RS05975 and KSED_RS10165 and KSED_RS12965 and KSED_RS04500 and KSED_RS01595 and KSED_RS10195 and KSED_RS00815 and KSED_RS04800 and KSED_RS10170 and KSED_RS10205 and KSED_RS10295 and KSED_RS12980 and KSED_RS10655 and KSED_RS10095 and KSED_RS10140 and KSED_RS10190 and KSED_RS04455 and KSED_RS09020 and KSED_RS10135 and KSED_RS04790 and KSED_RS10160 and KSED_RS12970 and KSED_RS10215 and KSED_RS10280 and KSED_RS04700 and KSED_RS10250 and KSED_RS05270 and KSED_RS06060 and KSED_RS10220 and KSED_RS10175 and KSED_RS04445 and KSED_RS05995 and KSED_RS05415 and KSED_RS10230 and KSED_RS08995 and KSED_RS10145 and KSED_RS10080 and KSED_RS13205 and KSED_RS06230 and KSED_RS10200 and KSED_RS05230 and KSED_RS08500 and KSED_RS10105 and KSED_RS03795 and KSED_RS10155 and KSED_RS05980 and KSED_RS10225 and KSED_RS05390 and KSED_RS05990 and KSED_RS04795 and KSED_RS10210 and KSED_RS10390 and KSED_RS08510 and KSED_RS10150 and KSED_RS10275 and KSED_RS06100 and KSED_RS10255 and KSED_RS05640 and KSED_RS01815 and KSED_RS10055 and KSED_RS10090 and KSED_RS10130 and KSED_RS10565 and KSED_RS12060 | -
rxn10012_c0: acyl-CoA dehydrogenase (decanoyl-CoA) | NADH + H+ + (2E)-Decenoyl-CoA => NAD + Decanoyl-CoA | cytosol | - | KSED_RS10725 and KSED_RS04095 | -
rxn00547_c0: ATP:D-fructose 6-phosphotransferase | ATP + D-Fructose <=> ADP + H+ + D-fructose-6-phosphate | cytosol | 2.7.1.1, 2.7.1.4 | KSED_RS10015 | -
rxn00559_c0: D-mannose-6-phosphate aldose-ketose-isomerase | D-mannose-6-phosphate <=> D-fructose-6-phosphate | cytosol | 5.3.1.8 | KSED_RS08050 and KSED_RS02995 | -
rxn00558_c0: D-glucose-6-phosphate aldose-ketose-isomerase | D-glucose-6-phosphate <=> D-fructose-6-phosphate | cytosol | 5.3.1.9 | KSED_RS06440 | -
rxn02187_c0: 2-Acetolactate methylmutase | ALCTT <=> 2-Oxo-3-hydroxyisovalerate | cytosol | 5.4.99.3 | KSED_RS04820 | -
rxn05460_c0: 3-Oxooctodecanoyl-ACP:malonyl-[acyl-carrier-protein] C-acyltransferase (decarboxylating) | hexadecanoyl-acp + Malonyl-acyl-carrierprotein- => CO2 + ACP + 3-Oxooctodecanoyl-ACP | cytosol | 2.3.1.0 | KSED_RS05855 and KSED_RS05865 | -
rxn05461_c0: 3-Hydroxyoctodecanoyl-ACP:NADP+ oxidoreductase | NADPH + H+ + 3-Oxooctodecanoyl-ACP <=> NADP + 3-Hydroxyoctodecanoyl-ACP | cytosol | 1.1.1.0 | KSED_RS02530 and KSED_RS06590 and KSED_RS10410 and KSED_RS06000 | -
rxn10313_c0: isopentadecanoyl-lipoteichoic acid synthesis (n=24), linked, N-acetylglucosamine substituted | 24 UDP-N-acetylglucosamine + Isopentadecanoyllipoteichoic acid (n=24), linked, unsubstituted <=> 24 UDP + Isopentadecanoyllipoteichoic acid (n=24), linked, N-acetyl-D-glucosamine | cytosol | 2.7.8.- | KSED_RS08965 and KSED_RS09115 | -
rxn04132_c0: rxn04132 | H2O + 5-Hydroxyisourate => CO2 + H+ + (R)-Allantoin | cytosol | - | - | -
rxn10310_c0: isoheptadecanoyl-lipoteichoic acid synthesis (n=24), linked, N-acetylglucosamine substituted | 24 UDP-N-acetylglucosamine + Isoheptadecanoyllipoteichoic acid (n=24), linked, unsubstituted <=> 24 UDP + Isoheptadecanoyllipoteichoic acid (n=24), linked, N-acetyl-D-glucosamine | cytosol | 2.7.8.- | KSED_RS09115 and KSED_RS08965 | -
rxn05247_c0: FACOAL140(ISO) | ATP + CoA + fa1 => PPi + AMP + fa1coa | cytosol | 6.2.1.3 | KSED_RS00540 and KSED_RS00515 and KSED_RS08240 | -
rxn05445_c0: 4-methyl-trans-pent-2-enoyl-ACP:NAD+ oxidoreductase (A-specific) | NADH + H+ + 4-methyl-trans-pent-2-enoyl-ACP => NAD + 4-methyl-pentanoyl-ACP | cytosol | 1.3.1.0 | KSED_RS06595 | -
rxn05413_c0: 4-methyl-pentanoyl-ACP:malonyl-[acyl-carrier-protein] C-acyltransferase (decarboxylating) | Malonyl-acyl-carrierprotein- + 4-methyl-pentanoyl-ACP => CO2 + ACP + 6-methyl-3-oxo-heptanoyl-ACP | cytosol | 2.3.1.0 | KSED_RS05855 and KSED_RS05865 | -
rxn05414_c0: 6-methyl-3-oxo-heptanoyl-ACP:NADP+ oxidoreductase | NADPH + H+ + 6-methyl-3-oxo-heptanoyl-ACP <=> NADP + 6-methyl-3-hydroxy-heptanoyl-ACP | cytosol | 1.1.1.0 | KSED_RS02530 and KSED_RS06590 and KSED_RS10410 and KSED_RS06000 | -
rxn05449_c0: 12-methyl-trans-tridec-2-enoyl-ACP:NAD+ oxidoreductase (A-specific) | NADH + H+ + 12-methyl-trans-tridec-2-enoyl-ACP => NAD + 12-methyl-tridecanoyl-ACP | cytosol | 1.3.1.0 | KSED_RS06595 | -
rxn05429_c0: 12-methyl-tridecanoyl-ACP:malonyl-[acyl-carrier-protein] C-acyltransferase (decarboxylating) | Malonyl-acyl-carrierprotein- + 12-methyl-tridecanoyl-ACP => CO2 + ACP + 14-methyl-3-oxo-pentadecanoyl-ACP | cytosol | 2.3.1.0 | KSED_RS05855 and KSED_RS05865 | -
rxn05430_c0: 14-methyl-3-oxo-pentadecanoyl-ACP:NADP+ oxidoreductase | NADPH + H+ + 14-methyl-3-oxo-pentadecanoyl-ACP <=> NADP + 14-methyl-3-hydroxy-pentadecanoyl-ACP | cytosol | 1.1.1.0 | KSED_RS06590 and KSED_RS10410 and KSED_RS02530 and KSED_RS06000 | -
rxn00743_c0: Glycerone phosphate phosphohydrolase (alkaline optimum) | H2O + Glycerone-phosphate => Phosphate + Glycerone | cytosol | 3.1.3.1, 3.1.3.2 | KSED_RS05205 | -
rxn03236_c0: 4a-hydroxytetrahydrobiopterin hydro-lyase | 4a-Hydroxytetrahydrobiopterin <=> H2O + Dihydrobiopterin | cytosol | 4.2.1.96 | KSED_RS07070 | -
rxn05252_c0: FACOAL170(ISO) | ATP + CoA + fa11 => PPi + AMP + fa11coa | cytosol | 6.2.1.3 | KSED_RS00540 and KSED_RS00515 and KSED_RS08240 | -
rxn10309_c0: stearoyl-lipoteichoic acid synthesis (n=24), linked, N-acetylglucosamine substituted | 24 UDP-N-acetylglucosamine + Stearoyllipoteichoic acid (n=24), linked, unsubstituted <=> 24 UDP + Stearoyllipoteichoic acid (n=24), linked, N-acetyl-D-glucosamine | cytosol | 2.7.8.- | KSED_RS09115 and KSED_RS08965 | -
rxn05249_c0: FACOAL150(ISO) | ATP + CoA + fa3 => PPi + AMP + fa3coa | cytosol | 6.2.1.3 | KSED_RS00540 and KSED_RS00515 and KSED_RS08240 | -
rxn01241_c0: Dihydrolipoamide:NAD+ oxidoreductase | NAD + Dihydrolipoamide <=> NADH + H+ + Lipoamide | cytosol | 1.8.1.4 | KSED_RS07995 or (KSED_RS03960 and KSED_RS02950) | -
rxn10315_c0: isohexadecanoyl-lipoteichoic acid synthesis (n=24), linked, N-acetylglucosamine substituted | 24 UDP-N-acetylglucosamine + Isohexadecanoyllipoteichoic acid (n=24), linked, unsubstituted <=> 24 UDP + Isohexadecanoyllipoteichoic acid (n=24), linked, N-acetyl-D-glucosamine | cytosol | 2.7.8.- | KSED_RS09115 and KSED_RS08965 | -
rxn05447_c0: 8-methyl-trans-non-2-enoyl-ACP:NAD+ oxidoreductase (A-specific) | NADH + H+ + 8-methyl-trans-non-2-enoyl-ACP => NAD + 8-methyl-nonanoyl-ACP | cytosol | 1.3.1.0 | KSED_RS06595 | -
rxn05421_c0: 8-methyl-nonanoyl-ACP:malonyl-[acyl-carrier-protein] C-acyltransferase (decarboxylating) | Malonyl-acyl-carrierprotein- + 8-methyl-nonanoyl-ACP => CO2 + ACP + 10-methyl-3-oxo-undecanoyl-ACP | cytosol | 2.3.1.0 | KSED_RS05855 and KSED_RS05865 | -
rxn05422_c0: 10-methyl-3-oxo-undecanoyl-ACP:NADP+ oxidoreductase | NADPH + H+ + 10-methyl-3-oxo-undecanoyl-ACP <=> NADP + 10-methyl-3-hydroxy-undecanoyl-ACP | cytosol | 1.1.1.0 | KSED_RS02530 and KSED_RS06590 and KSED_RS10410 and KSED_RS06000 | -
rxn05740_c0: 1,4-alpha-glucan-branching enzyme | Phosphate + Glycogen <=> Glucose-1-phosphate + glycogen(n-1) | cytosol | - | KSED_RS03255 | -
rxn10013_c0: acyl-CoA dehydrogenase (dodecanoyl-CoA) | NADH + H+ + (2E)-Dodecenoyl-CoA => NAD + Lauroyl-CoA | cytosol | - | KSED_RS10725 and KSED_RS04095 | -
rxn04133_c0: rxn04133 | H2O + 5-Hydroxyisourate => CO2 + H+ + Allantoin | cytosol | - | - | -
rxn00231_c0: Acetamide amidohydrolase | H2O + Acetamide => NH3 + Acetate | cytosol | 3.5.1.4 | KSED_RS12955 | -
rxn10308_c0: myristoyl-lipoteichoic acid synthesis (n=24), linked, N-acetylglucosamine substituted | 24 UDP-N-acetylglucosamine + Myristoyllipoteichoic acid (n=24), linked, unsubstituted <=> 24 UDP + Myristoyllipoteichoic acid (n=24), linked, N-acetyl-D-glucosamine | cytosol | 2.7.8.- | KSED_RS09115 and KSED_RS08965 | -
rxn00950_c0: Cystathionine L-homocysteine-lyase (deaminating) | H2O + Cystathionine => NH3 + Pyruvate + Homocysteine | cytosol | 4.4.1.8 | KSED_RS07140 | -
rxn02185_c0: 2-Acetolactate pyruvate-lyase (carboxylating) | TPP + ALCTT <=> Pyruvate + 2-Hydroxyethyl-ThPP | cytosol | 2.2.1.6 | KSED_RS02955 | -
rxn03194_c0: (S)-2-Aceto-2-hydroxybutanoate pyruvate-lyase (carboxylating) | 2-Oxobutyrate + 2-Hydroxyethyl-ThPP <=> TPP + 2-Aceto-2-hydroxybutanoate | cytosol | 2.2.1.6 | KSED_RS02955 | -
rxn05464_c0: trans-Octodec-2-enoyl-ACP:NAD+ oxidoreductase (A-specific) | NADH + H+ + trans-Octodec-2-enoyl-ACP => NAD + Octodecanoyl-ACP | cytosol | 1.3.1.0 | KSED_RS06595 | -
rxn01923_c0: 2-Methylpropanoyl-CoA:oxygen 2,3-oxidoreductase | O2 + 2 Isobutyryl-CoA => 2 H2O + 2 Methacrylyl-CoA | cytosol | 1.3.99.2 | KSED_RS03975 | -
rxn10312_c0: isotetradecanoyl-lipoteichoic acid synthesis (n=24), linked, N-acetylglucosamine substituted | 24 UDP-N-acetylglucosamine + Isotetradecanoyllipoteichoic acid (n=24), linked, unsubstituted <=> 24 UDP + Isotetradecanoyllipoteichoic acid (n=24), linked, N-acetyl-D-glucosamine | cytosol | 2.7.8.- | KSED_RS08965 and KSED_RS09115 | -
rxn10211_c0: palmitoyl-1-acylglycerol-3-phosphate O-acyltransferase | Palmitoyl-CoA + 1-hexadecanoyl-sn-glycerol 3-phosphate => CoA + 1,2-dihexadecanoyl-sn-glycerol 3-phosphate | cytosol | 2.3.1.51 | KSED_RS06645 and KSED_RS07880 | -
rxn04675_c0: menaquinone biosynthesis protein-related | 2-Oxoglutarate + H+ + Isochorismate => CO2 + Pyruvate + SHCHC | cytosol | 2.5.1.64, 4.1.1.71, 4.1.3.- | - | -
rxn12225_c0: 2-octaprenylphenol hydroxylase | O2 + 2 2-Octaprenylphenol => 2 2-Octaprenyl-6-hydroxyphenol | cytosol | - | - | -
rxn12224_c0: 2-octaprenyl-6-methoxyphenol hydroxylase | O2 + 2-Octaprenyl-6-methoxyphenol => H2O + 2-Octaprenyl-6-methoxy-1,4-benzoquinone | cytosol | - | - | -
rxn00137_c0: Adenosine 3',5'-bisphosphate 3'-phosphohydrolase | H2O + Adenosine 3-5-bisphosphate => Phosphate + AMP | cytosol | 3.1.3.7 | - | -
rxn00125_c0: S-Adenosyl-L-methionine hydrolase | H+ + 5-Methylthioadenosine + L-Homoserine => H2O + S-Adenosyl-L-methionine | cytosol | 3.3.1.2 | - | -
rxn07438_c0: peptide-methionine:thioredoxin-disulfide S-oxidoreductase | H2O + trdox + Peptide-L-methionine <=> trdrd + Peptide-L-methionine (R)-S-oxide | cytosol | 1.8.4.12 | KSED_RS07645 | -
rxn09296_c0: hydrogen peroxide reductase (thioredoxin) | H2O2 + trdrd => 2 H2O + trdox | cytosol | 1.11.1.- | KSED_RS13165 | -
rxn06459_c0: 5,10-Methylenetetrahydrofolate:tRNA-UpsiC (uracil-5-)-methyltransferase | 5-10-Methylenetetrahydrofolate + FADH2 + tRNA UpsiC => FAD + H+ + Tetrahydrofolate + tRNA TpsiC | cytosol | 2.1.1.74 | - | -
rxn11951_c0: S-Adenosyl-L-methionine:tRNA (uracil-5-)-methyltransferase | S-Adenosyl-homocysteine + H+ + tRNA TpsiC => S-Adenosyl-L-methionine + tRNA UpsiC | cytosol | 2.1.1.35 | - | -